Histidine metabolism in Acinetobacter johnsonii SH046
Subsystem of AGORA 1.03 Acinetobacter johnsonii SH046, a genome-scale metabolic model of Acinetobacter johnsonii SH046. It holds 14 reactions and 14 genes.

1. ATP phosphoribosyltransferase (ATPPRT), EC 2.4.2.17
   ATP + 5-Phospho-alpha-D-ribose 1-diphosphate => Diphosphate + 1-(5-Phosphoribosyl)-ATP  (cytosol)
   Genes: 575586.4.peg.1288 or 575586.4.peg.2345 or 575586.4.peg.903

2. phosphoribosyl-ATP pyrophosphatase (PRATPP), EC 3.6.1.31
   H2O + 1-(5-Phosphoribosyl)-ATP => H+ + Diphosphate + 1-(5-Phosphoribosyl)-AMP  (cytosol)
   Genes: g.2448.peg.55 and g.2448.peg.55

3. phosphoribosyl-AMP cyclohydrolase (PRAMPC), EC 3.5.4.19
   H2O + 1-(5-Phosphoribosyl)-AMP => 1-(5-Phosphoribosyl)-5-[(5-phosphoribosylamino)methylideneamino]imidazole-4-carboxamide  (cytosol)
   Genes: g.2448.peg.55 and g.2448.peg.55

4. 1-(5-phosphoribosyl)-5-[(5-phosphoribosylamino)methylideneamino)imidazole-4-carboxamide isomerase (PRMICI), EC 5.3.1.16
   1-(5-Phosphoribosyl)-5-[(5-phosphoribosylamino)methylideneamino]imidazole-4-carboxamide <=> 5-[(5-phospho-1-deoxyribulos-1-ylamino)methylideneamino]-1-(5-phosphoribosyl)imidazole-4-carboxamide  (cytosol)
   Genes: g.2448.peg.1878

5. Imidazole-glycerol-3-phosphate synthase (IG3PS), EC 2.4.2.-, 4.1.3.-, 4.3.2.
   L-glutamine + 5-[(5-phospho-1-deoxyribulos-1-ylamino)methylideneamino]-1-(5-phosphoribosyl)imidazole-4-carboxamide => 5-Amino-1-(5-Phospho-D-ribosyl)imidazole-4-carboxamide + D-erythro-1-(Imidazol-4-yl)glycerol 3-phosphate + L-glutamate(1-) + H+  (cytosol)
   Genes: 575586.4.peg.2342

6. imidazoleglycerol-phosphate dehydratase (IGPDH), EC 4.2.1.19
   D-erythro-1-(Imidazol-4-yl)glycerol 3-phosphate => H2O + 3-(Imidazol-4-yl)-2-oxopropyl phosphate  (cytosol)
   Genes: 575586.4.peg.2341

7. Histidinol-phosphate aminotransferase (EC 2.6.1.9) (HSTPTr)
   2-Oxoglutarate + L-Histidinol phosphate <=> L-glutamate(1-) + 3-(Imidazol-4-yl)-2-oxopropyl phosphate  (cytosol)
   Genes: 575586.4.peg.900

8. formimidoylglutamase (FGLU), EC 3.5.3.8
   N-Formimidoyl-L-glutamate + H2O + H+ => Formamide + L-glutamate(1-)  (cytosol)
   Genes: g.2448.peg.857

9. histidinol-phosphatase (HISTP), EC 3.1.3.15
   H2O + L-Histidinol phosphate => L-Histidinol + phosphate  (cytosol)

10. histidinol dehydrogenase (HISTD), EC 1.1.1.23
   H2O + L-Histidinol + 2 NAD+ => 3 H+ + L-histidine + 2 NADH  (cytosol)
   Genes: 575586.4.peg.1700 or 575586.4.peg.901

11. Histidine Decarboxylase (HISDC), EC 4.1.1.22, 4.1.1.28
   H+ + L-histidine => CO2 + histamium  (cytosol)
   Genes: g.2448.peg.1911

12. L-histidinol:NAD+ oxidoreductase (HISTDOX)
   L-Histidinol + NAD+ <=> H+ + L-Histidinal + NADH  (cytosol)
   Genes: g.2448.peg.3012 or g.2448.peg.3012

13. L-histidinal:NAD+ oxidoreductase (HISTLOX)
   H2O + L-Histidinal + NAD+ => 2 H+ + L-histidine + NADH  (cytosol)
   Genes: g.2448.peg.3012 or g.2448.peg.3012

14. Imidazole Acetaldeyde Dehydrogenase (IMACTD), EC 1.2.1.3
   H2O + imidazole-4-acetaldehyde + NAD+ => 2 H+ + imidazol-4-ylacetate + NADH  (cytosol)
   Genes: g.2448.peg.1441